Biosynthesis of cofactors - Mycolicibacter heraklionensis (part 1 of 2)
KEGG pathway mher01240
Organism: Mycolicibacter heraklionensis (Prokaryotes > Bacteria > Actinomycetota > Mycolicibacter)
Genes are placed on KEGG's reference pathway by orthology. The organism may not use every step.
Class: Pathway map

Cobalamin biosynthesis, cobyrinate a,c-diamide => cobalamin (module M00122, complete in this genome):
Step 1: Cob(II)yrinate a,c diamide => Adenosyl cobyrinate a,c diamide. 2 ATP + 2 Cob(II)yrinate a,c diamide + [Reduced NADPH---hemoprotein reductase] <=> 2 Triphosphate + 2 Adenosyl cobyrinate a,c diamide + [Oxidized NADPH---hemoprotein reductase] (R12184, EC 2.5.1.17). Catalysed by cob(I)alamin adenosyltransferase: K3U94_07345; cob(I)alamin adenosyltransferase: cobO (K3U94_17840).
Step 2: Adenosyl cobyrinate a,c diamide => Adenosyl cobyrinate hexaamide. Adenosyl cobyrinate a,c diamide + 4 L-Glutamine + 4 ATP + 4 H2O <=> Adenosyl cobyrinate hexaamide + 4 L-Glutamate + 4 Orthophosphate + 4 ADP (R05225, EC 6.3.5.10). Catalysed by adenosylcobyric acid synthase: K3U94_17880.
Step 3: Adenosyl cobyrinate hexaamide => Adenosyl cobinamide. ATP + Adenosyl cobyrinate hexaamide + (R)-1-Aminopropan-2-ol <=> ADP + Orthophosphate + Adenosyl cobinamide (R07302, EC 6.3.1.10). Catalysed by adenosylcobinamide-phosphate synthase: cbiB (K3U94_17850).
Step 4: Adenosyl cobinamide => Adenosyl cobinamide phosphate. Adenosyl cobinamide + ATP <=> Adenosyl cobinamide phosphate + ADP (R05221, EC 2.7.1.156). Catalysed by adenosylcobinamide kinase / adenosylcobinamide-phosphate guanylyltransferase: K3U94_02500. Alternatively: Adenosyl cobinamide + GTP <=> Adenosyl cobinamide phosphate + GDP (R06558, EC 2.7.1.156). Catalysed by adenosylcobinamide kinase / adenosylcobinamide-phosphate guanylyltransferase: K3U94_02500.
Alternative to steps 3-4: Adenosyl cobyrinate hexaamide => Adenosyl cobinamide phosphate. Adenosyl cobyrinate hexaamide + D-1-Aminopropan-2-ol O-phosphate + ATP <=> Adenosyl cobinamide phosphate + ADP + Orthophosphate (R06529, EC 6.3.1.10). Catalysed by adenosylcobinamide-phosphate synthase: cbiB.
Step 5: Adenosyl cobinamide phosphate => Adenosine-GDP-cobinamide. Adenosyl cobinamide phosphate + GTP <=> Adenosine-GDP-cobinamide + Diphosphate (R05222, EC 2.7.7.62). Catalysed by adenosylcobinamide kinase / adenosylcobinamide-phosphate guanylyltransferase: K3U94_02500.
Step 6: New starting compound: Dimethylbenzimidazole => N1-(5-Phospho-alpha-D-ribosyl)-5,6-dimethylbenzimidazole. Nicotinate D-ribonucleotide + Dimethylbenzimidazole <=> Nicotinate + N1-(5-Phospho-alpha-D-ribosyl)-5,6-dimethylbenzimidazole + H+ (R04148, EC 2.4.2.21). Catalysed by nicotinate-nucleotide--dimethylbenzimidazole phosphoribosyltransferase: cobT (K3U94_09410).
Step 7: N1-(5-Phospho-alpha-D-ribosyl)-5,6-dimethylbenzimidazole => alpha-Ribazole. N1-(5-Phospho-alpha-D-ribosyl)-5,6-dimethylbenzimidazole + H2O <=> alpha-Ribazole + Orthophosphate (R04594, EC 3.1.3.73). Catalysed by ribonuclease H / adenosylcobalamin/alpha-ribazole phosphatase: K3U94_09175.
Step 8: Adenosine-GDP-cobinamide + alpha-Ribazole => Cobamide coenzyme. Cobamide coenzyme + GMP <=> Adenosine-GDP-cobinamide + alpha-Ribazole (R05223, EC 2.7.8.26). Catalysed by adenosylcobinamide-GDP ribazoletransferase: K3U94_09405.

Heme biosynthesis, bacteria, glutamyl-tRNA => coproporphyrin III => heme (module M00926, complete in this genome):
Step 1: L-Glutamyl-tRNA(Glu) => (S)-4-Amino-5-oxopentanoate. L-Glutamyl-tRNA(Glu) + NADPH + H+ <=> (S)-4-Amino-5-oxopentanoate + tRNA(Glu) + NADP+ (R04109, EC 1.2.1.70). Catalysed by glutamyl-tRNA reductase: K3U94_02910.
Step 2: (S)-4-Amino-5-oxopentanoate => 5-Aminolevulinate. 5-Aminolevulinate <=> (S)-4-Amino-5-oxopentanoate (R02272, EC 5.4.3.8). Catalysed by glutamate-1-semialdehyde 2,1-aminomutase: hemL (K3U94_03020).
Step 3: 5-Aminolevulinate => Porphobilinogen. 2 5-Aminolevulinate <=> Porphobilinogen + 2 H2O (R00036, EC 4.2.1.24). Catalysed by porphobilinogen synthase: hemB (K3U94_02925).
Step 4: Porphobilinogen => Hydroxymethylbilane. 4 Porphobilinogen + H2O <=> Hydroxymethylbilane + 4 Ammonia (R00084, EC 2.5.1.61). Catalysed by hydroxymethylbilane synthase: hemC (K3U94_02915).
Step 5: Hydroxymethylbilane => Uroporphyrinogen III. Hydroxymethylbilane <=> Uroporphyrinogen III + H2O (R03165, EC 4.2.1.75). Catalysed by uroporphyrinogen-III synthase: K3U94_01360; uroporphyrinogen III methyltransferase / synthase: K3U94_02920.
Step 6: Uroporphyrinogen III => Coproporphyrinogen III. Uroporphyrinogen III <=> Coproporphyrinogen III + 4 CO2 (R03197, EC 4.1.1.37). Catalysed by uroporphyrinogen decarboxylase: hemE (K3U94_13745).
Step 7: Coproporphyrinogen III => Coproporphyrin III. Coproporphyrinogen III + 3 Oxygen <=> Coproporphyrin III + 3 Hydrogen peroxide (R04178, EC 1.3.3.15). Catalysed by protoporphyrinogen/coproporphyrinogen III oxidase: K3U94_13740.
Step 8: Coproporphyrin III => Fe-coproporphyrin III. Fe-coproporphyrin III + 2 H+ <=> Coproporphyrin III + Fe2+ (R11329, EC 4.99.1.9). Catalysed by protoporphyrin/coproporphyrin ferrochelatase: K3U94_12545.
Step 9: Fe-coproporphyrin III => Heme. Fe-coproporphyrin III + 2 Hydrogen peroxide <=> Heme + 2 CO2 + 4 H2O (R11522, EC 1.3.98.5). Catalysed by hydrogen peroxide-dependent heme synthase: K3U94_13735.

Siroheme biosynthesis, glutamyl-tRNA => siroheme (module M00846, complete in this genome):
Step 1: L-Glutamyl-tRNA(Glu) => (S)-4-Amino-5-oxopentanoate. Reaction R04109 (K3U94_02910), as in step 1 of module M00926.
Step 2: (S)-4-Amino-5-oxopentanoate => 5-Aminolevulinate. Reaction R02272 (hemL), as in step 2 of module M00926.
Step 3: 5-Aminolevulinate => Porphobilinogen. Reaction R00036 (hemB), as in step 3 of module M00926.
Step 4: Porphobilinogen => Hydroxymethylbilane. Reaction R00084 (hemC), as in step 4 of module M00926.
Step 5: Hydroxymethylbilane => Uroporphyrinogen III. Reaction R03165 (K3U94_01360, K3U94_02920), as in step 5 of module M00926.
Step 6: Uroporphyrinogen III => Precorrin 2. 2 S-Adenosyl-L-methionine + Uroporphyrinogen III <=> 2 S-Adenosyl-L-homocysteine + Precorrin 2 (R03194, EC 2.1.1.107). Catalysed by uroporphyrin-III C-methyltransferase / precorrin-2 dehydrogenase / sirohydrochlorin ferrochelatase: cobA (K3U94_14670); uroporphyrinogen III methyltransferase / synthase: K3U94_02920.
Step 7: Precorrin 2 => Sirohydrochlorin. Precorrin 2 + NAD+ <=> Sirohydrochlorin + NADH + H+ (R03947, EC 1.3.1.76). Catalysed by uroporphyrin-III C-methyltransferase / precorrin-2 dehydrogenase / sirohydrochlorin ferrochelatase: cobA.
Step 8: Sirohydrochlorin => Siroheme. Siroheme + 2 H+ <=> Fe2+ + Sirohydrochlorin (R02864, EC 4.99.1.4). Catalysed by uroporphyrin-III C-methyltransferase / precorrin-2 dehydrogenase / sirohydrochlorin ferrochelatase: cobA.

Pyrimidine ribonucleotide biosynthesis, UMP => UDP/UTP,CDP/CTP (module M00052, complete in this genome):
Step 1: UMP <=> UDP. ATP + UMP <=> ADP + UDP (R00158, EC 2.7.4.22). Catalysed by uridylate kinase: pyrH (K3U94_14805).
Step 2: UDP <=> UTP. ATP + UDP <=> ADP + UTP (R00156, EC 2.7.4.6). Catalysed by nucleoside-diphosphate kinase: ndk (K3U94_08020).
Step 3: UTP => CTP. ATP + UTP + Ammonia <=> ADP + Orthophosphate + CTP (R00571, EC 6.3.4.2). Catalysed by CTP synthase: K3U94_10505. Alternatively: ATP + UTP + L-Glutamine + H2O <=> ADP + Orthophosphate + CTP + L-Glutamate (R00573, EC 6.3.4.2). Catalysed by CTP synthase: K3U94_10505.
Step 4: CTP <=> CDP. ATP + CDP <=> ADP + CTP (R00570, EC 2.7.4.6). Catalysed by nucleoside-diphosphate kinase: ndk.

NAD biosynthesis, aspartate => quinolinate => NAD (module M00115, complete in this genome):
Step 1: L-Aspartate => Iminoaspartate. L-Aspartate + Oxygen <=> Iminoaspartate + Hydrogen peroxide (R00481, EC 1.4.3.16). Catalysed by L-aspartate oxidase: K3U94_12145.
Step 2: Iminoaspartate => Quinolinate. Quinolinate + 2 H2O + Orthophosphate <=> Iminoaspartate + Glycerone phosphate (R04292, EC 2.5.1.72). Catalysed by quinolinate synthase: nadA (K3U94_12150).
Step 3: Quinolinate => Nicotinate D-ribonucleotide. Nicotinate D-ribonucleotide + Diphosphate + CO2 <=> Quinolinate + 5-Phospho-alpha-D-ribose 1-diphosphate (R03348, EC 2.4.2.19). Catalysed by nicotinate-nucleotide pyrophosphorylase (carboxylating): nadC (K3U94_12140).
Step 4: Nicotinate D-ribonucleotide => Deamino-NAD+. ATP + Nicotinate D-ribonucleotide <=> Diphosphate + Deamino-NAD+ (R03005, EC 2.7.7.18). Catalysed by nicotinate-nucleotide adenylyltransferase: nadD (K3U94_08140).
Step 5: Deamino-NAD+ => NAD+. ATP + Deamino-NAD+ + L-Glutamine + H2O <=> AMP + Diphosphate + NAD+ + L-Glutamate (R00257, EC 6.3.5.1). Catalysed by NAD+ synthase (glutamine-hydrolysing): K3U94_08085.

Pantothenate biosynthesis, valine/L-aspartate => pantothenate (module M00119, complete in this genome):
Step 1: L-Valine <=> 3-Methyl-2-oxobutanoic acid. L-Valine + 2-Oxoglutarate <=> 3-Methyl-2-oxobutanoic acid + L-Glutamate (R01214, EC 2.6.1.42). Catalysed by branched-chain amino acid aminotransferase: K3U94_09395.
Step 2: 3-Methyl-2-oxobutanoic acid => 2-Dehydropantoate. 5,10-Methylenetetrahydrofolate + 3-Methyl-2-oxobutanoic acid + H2O <=> Tetrahydrofolate + 2-Dehydropantoate (R01226, EC 2.1.2.11). Catalysed by 3-methyl-2-oxobutanoate hydroxymethyltransferase: panB (K3U94_09300).
Step 3: 2-Dehydropantoate => (R)-Pantoate. (R)-Pantoate + NADP+ <=> 2-Dehydropantoate + NADPH + H+ (R02472, EC 1.1.1.169). Catalysed by 2-dehydropantoate 2-reductase: K3U94_07715.
Step 4: New starting compound: L-Aspartate => beta-Alanine. L-Aspartate <=> beta-Alanine + CO2 (R00489, EC 4.1.1.11). Catalysed by aspartate 1-decarboxylase: K3U94_21215.
Step 5: (R)-Pantoate + beta-Alanine => Pantothenate. ATP + (R)-Pantoate + beta-Alanine <=> AMP + Diphosphate + Pantothenate (R02473, EC 6.3.2.1). Catalysed by pantoate--beta-alanine ligase: panC (K3U94_21220).

Coenzyme A biosynthesis, pantothenate => CoA (module M00120, complete in this genome):
Step 1: Pantothenate => D-4'-Phosphopantothenate. ATP + Pantothenate <=> ADP + D-4'-Phosphopantothenate (R03018, EC 2.7.1.33). Catalysed by type I pantothenate kinase: coaA (K3U94_05820); type III pantothenate kinase: K3U94_21210.
Step 2: D-4'-Phosphopantothenate => (R)-4'-Phosphopantothenoyl-L-cysteine. CTP + D-4'-Phosphopantothenate + L-Cysteine <=> CMP + Diphosphate + (R)-4'-Phosphopantothenoyl-L-cysteine (R04231, EC 6.3.2.5). Catalysed by phosphopantothenoylcysteine decarboxylase / phosphopantothenate---cysteine ligase: coaBC (K3U94_13060).
Step 3: (R)-4'-Phosphopantothenoyl-L-cysteine => Pantetheine 4'-phosphate. (R)-4'-Phosphopantothenoyl-L-cysteine <=> Pantetheine 4'-phosphate + CO2 (R03269, EC 4.1.1.36). Catalysed by phosphopantothenoylcysteine decarboxylase / phosphopantothenate---cysteine ligase: coaBC.
Step 4: Pantetheine 4'-phosphate => Dephospho-CoA. ATP + Pantetheine 4'-phosphate <=> Diphosphate + Dephospho-CoA (R03035, EC 2.7.7.3). Catalysed by pantetheine-phosphate adenylyltransferase: coaD (K3U94_15250).
Step 5: Dephospho-CoA => CoA. ATP + Dephospho-CoA <=> ADP + CoA (R00130, EC 2.7.1.24). Catalysed by dephospho-CoA kinase: coaE (K3U94_10195).

Biotin biosynthesis, pimeloyl-ACP/CoA => biotin (module M00123, complete in this genome):
Step 1: Pimeloyl-[acyl-carrier protein] => 8-Amino-7-oxononanoate. Pimeloyl-[acyl-carrier protein] + L-Alanine <=> 8-Amino-7-oxononanoate + Acyl-carrier protein + CO2 (R10124, EC 2.3.1.47). Catalysed by 8-amino-7-oxononanoate synthase: K3U94_12205.
Step 2: New starting compound: Pimeloyl-CoA => 8-Amino-7-oxononanoate. Pimeloyl-CoA + L-Alanine <=> 8-Amino-7-oxononanoate + CoA + CO2 (R03210, EC 2.3.1.47). Catalysed by 8-amino-7-oxononanoate synthase: K3U94_12205.
Step 3: 8-Amino-7-oxononanoate => 7,8-Diaminononanoate. S-Adenosyl-L-methionine + 8-Amino-7-oxononanoate <=> S-Adenosyl-4-methylthio-2-oxobutanoate + 7,8-Diaminononanoate (R03231, EC 2.6.1.62). Catalysed by adenosylmethionine---8-amino-7-oxononanoate aminotransferase: K3U94_12210.
Step 4: 7,8-Diaminononanoate => Dethiobiotin. ATP + 7,8-Diaminononanoate + CO2 <=> ADP + Orthophosphate + Dethiobiotin (R03182, EC 6.3.3.3). Catalysed by dethiobiotin synthetase: bioD (K3U94_12200).
Step 5: Dethiobiotin => Biotin. Dethiobiotin + Sulfur donor + 2 S-Adenosyl-L-methionine + 2 e- + 2 H+ <=> Biotin + 2 L-Methionine + 2 5'-Deoxyadenosine (R01078, EC 2.8.1.6). Catalysed by biotin synthase: bioB (K3U94_12185).

Adenine ribonucleotide biosynthesis, IMP => ADP,ATP (module M00049, complete in this genome):
Step 1: IMP => N6-(1,2-Dicarboxyethyl)-AMP. GTP + IMP + L-Aspartate <=> GDP + Orthophosphate + N6-(1,2-Dicarboxyethyl)-AMP (R01135, EC 6.3.4.4). Catalysed by adenylosuccinate synthase: K3U94_02110.
Step 2: N6-(1,2-Dicarboxyethyl)-AMP => AMP. N6-(1,2-Dicarboxyethyl)-AMP <=> Fumarate + AMP (R01083, EC 4.3.2.2). Catalysed by adenylosuccinate lyase: purB (K3U94_20250).
Step 3: AMP => ADP. ATP + AMP <=> 2 ADP (R00127, EC 2.7.4.3). Catalysed by adenylate kinase: K3U94_18805.
Step 4: ADP => ATP. ATP + NDP <=> ADP + Nucleoside triphosphate (R00331, EC 2.7.4.6). Catalysed by nucleoside-diphosphate kinase: ndk.

Lipoic acid biosynthesis, plants and bacteria, octanoyl-ACP => dihydrolipoyl-E2/H (module M00881, complete in this genome):
Step 1: Octanoyl-[acp] => [Lipoyl-carrier protein E2]-N6-octanoyl-L-lysine. Octanoyl-[acp] + Lipoyl-carrier protein E2 <=> [Lipoyl-carrier protein E2]-N6-octanoyl-L-lysine + Acyl-carrier protein (R12427, EC 2.3.1.181). Catalysed by lipoyl(octanoyl) transferase: lipB (K3U94_09360).
Step 2: [Lipoyl-carrier protein E2]-N6-octanoyl-L-lysine => Enzyme N6-(dihydrolipoyl)lysine. [Lipoyl-carrier protein E2]-N6-octanoyl-L-lysine + [Fe-S] cluster scaffold protein carrying a [4Fe-4S]2+ cluster + 2 S-Adenosyl-L-methionine + 2 Reduced [2Fe-2S] ferredoxin + 8 H+ <=> Enzyme N6-(dihydrolipoyl)lysine + [Fe-S] cluster scaffold protein + 2 Hydrogen sulfide + 4 Fe2+ + 2 L-Methionine + 2 5'-Deoxyadenosine + 2 Oxidized [2Fe-2S] ferredoxin (R12423, EC 2.8.1.8). Catalysed by lipoyl synthase: K3U94_09355.
Step 3: From the substrate of step 1: Octanoyl-[acp] => [Glycine cleavage system H]-N6-octanoyl-L-lysine. Octanoyl-[acp] + Glycine cleavage system H <=> [Glycine cleavage system H]-N6-octanoyl-L-lysine + Acyl-carrier protein (R12428, EC 2.3.1.181). Catalysed by lipoyl(octanoyl) transferase: lipB.
Step 4: [Glycine cleavage system H]-N6-octanoyl-L-lysine => Dihydrolipoylprotein. [Glycine cleavage system H]-N6-octanoyl-L-lysine + [Fe-S] cluster scaffold protein carrying a [4Fe-4S]2+ cluster + 2 S-Adenosyl-L-methionine + 2 Reduced [2Fe-2S] ferredoxin + 8 H+ <=> Dihydrolipoylprotein + [Fe-S] cluster scaffold protein + 2 Hydrogen sulfide + 4 Fe2+ + 2 L-Methionine + 2 5'-Deoxyadenosine + 2 Oxidized [2Fe-2S] ferredoxin (R12424, EC 2.8.1.8). Catalysed by lipoyl synthase: K3U94_09355.

Cobalamin biosynthesis, aerobic, uroporphyrinogen III => precorrin 2 => cobyrinate a,c-diamide (module M00925, partly present):
Step 1: Uroporphyrinogen III => Precorrin 2. Reaction R03194 (cobA, K3U94_02920), as in step 6 of module M00846.
Step 2: Precorrin 2 => Precorrin 3A. S-Adenosyl-L-methionine + Precorrin 2 <=> S-Adenosyl-L-homocysteine + Precorrin 3A + H+ (R03948, EC 2.1.1.130). Catalysed by precorrin-2 C20-methyltransferase / precorrin-3B C17-methyltransferase: cobJ (K3U94_17815).
Step 3: Precorrin 3A => Precorrin 3B. Precorrin 3A + Oxygen + NADH + H+ <=> Precorrin 3B + NAD+ + H2O (R05217, EC 1.14.13.83). Catalysed by precorrin-3B synthase: K3U94_17805.
Step 4: Precorrin 3B => Precorrin 4. S-Adenosyl-L-methionine + Precorrin 3B <=> S-Adenosyl-L-homocysteine + Precorrin 4 (R05180, EC 2.1.1.131). Catalysed by precorrin-2 C20-methyltransferase / precorrin-3B C17-methyltransferase: cobJ.
Step 5: Precorrin 4 => Precorrin 5. S-Adenosyl-L-methionine + Precorrin 4 <=> S-Adenosyl-L-homocysteine + Precorrin 5 (R05181, EC 2.1.1.133). Catalysed by precorrin-4/cobalt-precorrin-4 C11-methyltransferase: cobM (K3U94_17820).
Step 6: Precorrin 5 => Precorrin 6X. Precorrin 6X + Acetate + S-Adenosyl-L-homocysteine <=> Precorrin 5 + S-Adenosyl-L-methionine + H2O (R05219, EC 2.1.1.152). Catalysed by precorrin-6A synthase: cobF (K3U94_17885).
Step 7: Precorrin 6X => Precorrin 6Y. Precorrin 6Y + NADP+ <=> Precorrin 6X + NADPH + H+ (R05150, EC 1.3.1.54). Catalysed by precorrin-6A/cobalt-precorrin-6A reductase: K3U94_17875.
Step 8: Precorrin 6Y => Precorrin 8X. 2 S-Adenosyl-L-methionine + Precorrin 6Y <=> 2 S-Adenosyl-L-homocysteine + Precorrin 8X + CO2 (R05149, EC 2.1.1.132). Catalysed by precorrin-6B C5,15-methyltransferase / cobalt-precorrin-6B C5,C15-methyltransferase: cbiE (K3U94_17825).
Step 9: Precorrin 8X <=> Hydrogenobyrinate (R05177, EC 5.4.99.61). Catalysed by precorrin-8X/cobalt-precorrin-8 methylmutase: K3U94_17810.
Step 10: Hydrogenobyrinate => Hydrogenobyrinate a,c diamide. Hydrogenobyrinate + 2 L-Glutamine + 2 ATP + 2 H2O <=> Hydrogenobyrinate a,c diamide + 2 Orthophosphate + 2 L-Glutamate + 2 ADP (R05224, EC 6.3.5.9). Catalysed by cobyrinic acid a,c-diamide synthase: K3U94_17845.
Step 11: Hydrogenobyrinate a,c diamide => Cob(II)yrinate a,c diamide. Hydrogenobyrinate a,c diamide + Cobalt ion + ATP + H2O <=> Cob(II)yrinate a,c diamide + Orthophosphate + ADP + H+ (R05227, EC 6.6.1.2). Catalysed by cobaltochelatase CobN: cobN (K3U94_17890).

Heme biosynthesis, plants and bacteria, glutamate => heme (module M00121, partly present):
Step 1: L-Glutamate => L-Glutamyl-tRNA(Glu). tRNA(Glu) + L-Glutamate + ATP <=> L-Glutamyl-tRNA(Glu) + Diphosphate + AMP (R05578, EC 6.1.1.17). Catalysed by glutamyl-tRNA synthetase: gltX (K3U94_15415).
Step 2: L-Glutamyl-tRNA(Glu) => (S)-4-Amino-5-oxopentanoate. Reaction R04109 (K3U94_02910), as in step 1 of module M00926.
Step 3: (S)-4-Amino-5-oxopentanoate => 5-Aminolevulinate. Reaction R02272 (hemL), as in step 2 of module M00926.
Step 4: 5-Aminolevulinate => Porphobilinogen. Reaction R00036 (hemB), as in step 3 of module M00926.
Step 5: Porphobilinogen => Hydroxymethylbilane. Reaction R00084 (hemC), as in step 4 of module M00926.
Step 6: Hydroxymethylbilane => Uroporphyrinogen III. Reaction R03165 (K3U94_01360, K3U94_02920), as in step 5 of module M00926.
Step 7: Uroporphyrinogen III => Coproporphyrinogen III. Reaction R03197 (hemE), as in step 6 of module M00926.
Step 8: Coproporphyrinogen III => Protoporphyrinogen IX. Reaction R03220 or R06895. No gene is listed for this step.
Step 9: Protoporphyrinogen IX => Protoporphyrin. Protoporphyrinogen IX + 3 Oxygen <=> Protoporphyrin + 3 Hydrogen peroxide (R03222, EC 1.3.3.4). Catalysed by protoporphyrinogen/coproporphyrinogen III oxidase: K3U94_13740.
Step 10: Protoporphyrin => Heme. Protoporphyrin + Fe2+ <=> Heme + 2 H+ (R00310, EC 4.98.1.1). Catalysed by protoporphyrin/coproporphyrin ferrochelatase: K3U94_12545.

Riboflavin biosynthesis, plants and bacteria, GTP => riboflavin/FMN/FAD (module M00125, partly present):
Step 1: GTP => 2,5-Diamino-6-(5-phospho-D-ribosylamino)pyrimidin-4(3H)-one. GTP + 4 H2O <=> Formate + 2,5-Diamino-6-(5-phospho-D-ribosylamino)pyrimidin-4(3H)-one + 2 Orthophosphate (R00425, EC 3.5.4.25). Catalysed by 3,4-dihydroxy 2-butanone 4-phosphate synthase / GTP cyclohydrolase II: K3U94_12825.
Step 2: 2,5-Diamino-6-(5-phospho-D-ribosylamino)pyrimidin-4(3H)-one => 5-Amino-6-(5'-phosphoribosylamino)uracil. 2,5-Diamino-6-(5-phospho-D-ribosylamino)pyrimidin-4(3H)-one + H2O <=> 5-Amino-6-(5'-phosphoribosylamino)uracil + Ammonia (R03459, EC 3.5.4.26). Catalysed by diaminohydroxyphosphoribosylaminopyrimidine deaminase / 5-amino-6-(5-phosphoribosylamino)uracil reductase: ribD (K3U94_12845).
Step 3: 5-Amino-6-(5'-phosphoribosylamino)uracil => 5-Amino-6-(5'-phospho-D-ribitylamino)uracil. 5-Amino-6-(5'-phospho-D-ribitylamino)uracil + NADP+ <=> 5-Amino-6-(5'-phosphoribosylamino)uracil + NADPH + H+ (R03458, EC 1.1.1.193). Catalysed by diaminohydroxyphosphoribosylaminopyrimidine deaminase / 5-amino-6-(5-phosphoribosylamino)uracil reductase: ribD.
Step 4: 5-Amino-6-(5'-phospho-D-ribitylamino)uracil => 5-Amino-6-(1-D-ribitylamino)uracil. Reaction R07280. No gene is listed for this step.
Step 5: New starting compound: D-Ribulose 5-phosphate => L-3,4-Dihydroxybutan-2-one 4-phosphate. D-Ribulose 5-phosphate <=> L-3,4-Dihydroxybutan-2-one 4-phosphate + Formate (R07281, EC 4.1.99.12). Catalysed by 3,4-dihydroxy 2-butanone 4-phosphate synthase / GTP cyclohydrolase II: K3U94_12825.
Step 6: 5-Amino-6-(1-D-ribitylamino)uracil + L-3,4-Dihydroxybutan-2-one 4-phosphate => 6,7-Dimethyl-8-(D-ribityl)lumazine. 5-Amino-6-(1-D-ribitylamino)uracil + L-3,4-Dihydroxybutan-2-one 4-phosphate <=> 6,7-Dimethyl-8-(D-ribityl)lumazine + 2 H2O + Orthophosphate (R04457, EC 2.5.1.78). Catalysed by 6,7-dimethyl-8-ribityllumazine synthase: ribH (K3U94_12820).
Step 7: 6,7-Dimethyl-8-(D-ribityl)lumazine => Riboflavin. 2 6,7-Dimethyl-8-(D-ribityl)lumazine <=> Riboflavin + 5-Amino-6-(1-D-ribitylamino)uracil (R00066, EC 2.5.1.9). Catalysed by riboflavin synthase: K3U94_12830.
Step 8: Riboflavin => FMN. ATP + Riboflavin <=> ADP + FMN (R00549, EC 2.7.1.26). Catalysed by riboflavin kinase / FMN adenylyltransferase: K3U94_14440.
Step 9: FMN => FAD. ATP + FMN <=> Diphosphate + FAD (R00161, EC 2.7.7.2). Catalysed by riboflavin kinase / FMN adenylyltransferase: K3U94_14440.

Tetrahydrofolate biosynthesis, mediated by ribA and trpF, GTP => THF (module M00840, partly present):
Step 1: GTP => 2,5-Diamino-6-(5-phospho-D-ribosylamino)pyrimidin-4(3H)-one. Reaction R00425 (K3U94_12825), as in step 1 of module M00125.
Step 2: 2,5-Diamino-6-(5-phospho-D-ribosylamino)pyrimidin-4(3H)-one => Dihydroneopterin phosphate. Reaction R11072. No gene is listed for this step.
Step 3: Dihydroneopterin phosphate => 7,8-Dihydroneopterin. Reaction R04621. No gene is listed for this step.
Step 4: 7,8-Dihydroneopterin => 6-(Hydroxymethyl)-7,8-dihydropterin. 7,8-Dihydroneopterin <=> Glycolaldehyde + 6-(Hydroxymethyl)-7,8-dihydropterin (R03504, EC 4.1.2.25). Catalysed by 7,8-dihydroneopterin aldolase/epimerase/oxygenase: folB (K3U94_21245).
